Alanine, aspartate and glutamate metabolism in Limosilactobacillus fermentum MTCC 8711
Subsystem of Lactobacillus fermentum MTCC 8711 (Tjmoutinho/Lactobacillus), a genome-scale metabolic model of Limosilactobacillus fermentum MTCC 8711. It holds 13 reactions and 21 genes.
The model file names no subsystems; reactions are grouped by the subsystem or pathway that their identifiers have in BiGG, VMH, KEGG or MetaCyc, so a group may be only a fragment of its pathway.

- H2O + NADP + 4-Oxobutanoate → NADPH + Succinate + 2 H+ in the cytosol. Succinate-semialdehyde:NADP+ oxidoreductase (EC 1.2.1.16, 1.2.1.79), encoded by 1366052_._3_._peg_._424.
- H2O + N-Acetyl-L-aspartate ⇌ Acetate + L-Aspartate in the cytosol. N-Acetyl-L-aspartate amidohydrolase (EC 3.5.1.15), encoded by 1366052_._3_._peg_._2275 or 1366052_._3_._peg_._3037.
- H2O + O2 + L-Aspartate → NH3 + H2O2 + Oxaloacetate in the cytosol. L-Aspartic acid:oxygen oxidoreductase (deaminating) (EC 1.4.3.16, 1.4.3.2), encoded by 1366052_._3_._peg_._3043.
- 2-Oxoglutarate + L-Aspartate ⇌ L-Glutamate + Oxaloacetate in the cytosol. L-Aspartate:2-oxoglutarate aminotransferase (EC 2.6.1.1), encoded by 1366052_._3_._peg_._1653 or 1366052_._3_._peg_._1654 or 1366052_._3_._peg_._1847 or 1366052_._3_._peg_._1908 or 1366052_._3_._peg_._780.
- ATP + NH3 + L-Glutamate → ADP + Phosphate + L-Glutamine + H+ in the cytosol. L-Glutamate:ammonia ligase (ADP-forming) (EC 6.3.1.2), encoded by 1366052_._3_._peg_._2139 or 1366052_._3_._peg_._317.
- H2O + ATP + L-Aspartate + L-Glutamine → PPi + AMP + L-Glutamate + 2 H+ + L-Asparagine in the cytosol. L-aspartate:L-glutamine amido-ligase (AMP-forming) (EC 6.3.5.4), encoded by 1366052_._3_._peg_._1213.
- NADP + 2 L-Glutamate ⇌ NADPH + 2-Oxoglutarate + L-Glutamine + H+ in the cytosol. L-Glutamate:NADP+ oxidoreductase (transaminating) (EC 1.4.1.13), encoded by (1366052_._3_._peg_._1465 or 1366052_._3_._peg_._1466) and (1366052_._3_._peg_._1467 or 1366052_._3_._peg_._1468).
- ATP + NH3 + L-Aspartate → PPi + AMP + 2 H+ + L-Asparagine in the cytosol. L-Aspartate:ammonia ligase (AMP-forming) (EC 6.3.1.1, 6.3.5.4), encoded by 1366052_._3_._peg_._2599.
- ATP + L-Aspartate + Citrulline ⇌ PPi + AMP + 2 H+ + L-Argininosuccinate in the cytosol. L-Citrulline:L-aspartate ligase (AMP-forming) (EC 6.3.4.5), encoded by 1366052_._3_._peg_._2628.
- L-Argininosuccinate ⇌ L-Arginine + Fumarate in the cytosol. 2-(Nomega-L-arginino)succinate arginine-lyase (fumarate-forming) (EC 4.3.2.1), encoded by 1366052_._3_._peg_._2627.
- L-Alanine + Glyoxalate ⇌ Pyruvate + Glycine in the cytosol. L-Alanine:glyoxylate aminotransferase (EC 2.6.1.44), encoded by 1366052_._3_._peg_._583 and 1366052_._3_._peg_._583.
- H2O + NAD + 4-Oxobutanoate → NADH + Succinate + 2 H+ in the cytosol. Succinate-semialdehyde:NAD+ oxidoreductase (EC 1.2.1.16, 1.2.1.24), encoded by 1366052_._3_._peg_._424.
- H2O + 2 ATP + CO2 + NH3 ⇌ 2 ADP + Phosphate + 3 H+ + Carbamoylphosphate in the cytosol. Carbon-dioxide:ammonia ligase (ADP-forming,carbamate-phosphorylating) (EC 6.3.4.16, 6.3.4.16-), encoded by 1366052_._3_._peg_._635.